Glycerolipid metabolism in Prevotella dentalis (strain ATCC 49559 / DSM 3688 / JCM 13448 / NCTC 12043 / ES 2772)
Subsystem of Path2Models BMID000000142239, a genome-scale metabolic model of Prevotella dentalis (strain ATCC 49559 / DSM 3688 / JCM 13448 / NCTC 12043 / ES 2772). It holds 2 reactions and 5 genes.
The model assigns no subsystems; reactions are grouped by the KEGG pathway of their KEGG reaction, so a group may be only a fragment of its pathway. Arrows are two-way because the pipeline did not curate directions.

reaction | equation | compartment | EC | gene rule | PMID
acyl-CoA:1-acyl-sn-glycerol-3-phosphate 2-O-acyltransferase | a 1,2-diacylglycerol-3-phosphate + CoA <=> 1-acyl-sn-glycerol 3-phosphate + acyl-CoA | intracellular | 2.3.1.51 | Prede_0495 | -
Digalactosyl-diacylglycerol galactohydrolase | 3-[alpha-D-galactosyl-(1->6)-beta-D-galactosyl]-1,2-diacyl-sn-glycerol + H2O <=> D-galactopyranose + 1,2-diacyl-3-beta-D-galactosyl-sn-glycerol | intracellular | 3.2.1.22 | Prede_1308 or Prede_1617 or Prede_1618 or Prede_2024 | -

Genes: Prede_0495, Prede_1308, Prede_1617, Prede_1618, Prede_2024